Lipid Metabolism:Fatty acid biosynthesis in an organism or community that the file does not name
Subsystem of iCY1106_github_orig (zoey-rw/soil_microbe_GEMs), a genome-scale metabolic model of an organism or community that the file does not name. It holds 47 reactions and 9 genes.

1. 3-oxoacyl-acyl carrier protein synthase II (MAL0952), EC 2.3.1.179
   H+ + Acetyl-[acyl-carrier protein] + malonyl-[acp] <-> carbon dioxide + acyl-carrier protein + acetoacetyl [acyl-carrier protein]  (mitochondrion)
   Genes: MA-268-168

2. beta-ketoacyl-[acyl-carrier protein](ACP) reductase (MAL0960), EC 1.1.1.100
   nicotinamide adenine dinucleotide phosphate + (3R)-3-Hydroxybutanoyl-[acyl-carrier protein] <-> NADPH + H+ + acetoacetyl [acyl-carrier protein]  (mitochondrion)
   Genes: (MA-184-48) or (MA-189-57) or (MA-203-2)

3. 3-oxoacyl-acyl carrier protein synthase II (MAL0953), EC 2.3.1.179
   H+ + malonyl-[acp] + butanoyl-[acyl-carrier protein] <-> carbon dioxide + acyl-carrier protein + 3-oxohexanoyl-[acp]  (mitochondrion)
   Genes: MA-268-168

4. 3-oxoacyl-acyl carrier protein synthase II (MAL0954), EC 2.3.1.179
   H+ + malonyl-[acp] + hexanoyl-[acp] <-> carbon dioxide + acyl-carrier protein + 3-oxooctanoyl-[acp]  (mitochondrion)
   Genes: MA-268-168

5. 3-oxoacyl-acyl carrier protein synthase II (MAL0955), EC 2.3.1.179
   H+ + octanoyl-[acp] + malonyl-[acp] <-> carbon dioxide + acyl-carrier protein + 3-oxodecanoyl-[acp]  (mitochondrion)
   Genes: MA-268-168

6. 3-oxoacyl-acyl carrier protein synthase II (MAL0956), EC 2.3.1.179
   H+ + malonyl-[acp] + decanoyl-[acp] <-> carbon dioxide + acyl-carrier protein + 3-oxododecanoyl-[acyl-carrier protein]  (mitochondrion)
   Genes: MA-268-168

7. 3-oxoacyl-acyl carrier protein synthase II (MAL0957), EC 2.3.1.179
   H+ + malonyl-[acp] + dodecanoyl-[acyl-carrier protein] <-> carbon dioxide + acyl-carrier protein + 3-oxomyristoyl-[acp]  (mitochondrion)
   Genes: MA-268-168

8. 3-oxoacyl-acyl carrier protein synthase II (MAL0958), EC 2.3.1.179
   H+ + malonyl-[acp] + myristoyl-[acp] <-> carbon dioxide + acyl-carrier protein + 3-oxohexadecanoyl-[acp]  (mitochondrion)
   Genes: MA-268-168

9. 3-oxoacyl-acyl carrier protein synthase II (MAL0959), EC 2.3.1.179
   H+ + malonyl-[acp] + hexadecanoyl-[acp] <-> carbon dioxide + acyl-carrier protein + 3-oxooctadecanoyl-[acyl-carrier protein]  (mitochondrion)
   Genes: MA-268-168

10. beta-ketoacyl-[acyl-carrier protein](ACP) reductase (MAL0966), EC 1.1.1.100
   nicotinamide adenine dinucleotide phosphate + 3-hydroxyhexadecanoyl-[acyl-carrier protein] <-> NADPH + H+ + 3-oxohexadecanoyl-[acp]  (mitochondrion)
   Genes: (MA-184-48) or (MA-189-57) or (MA-203-2)

11. beta-ketoacyl-[acyl-carrier protein](ACP) reductase (MAL0965), EC 1.1.1.100
   nicotinamide adenine dinucleotide phosphate + 3-hydroxymyristoyl-[acp] <-> NADPH + H+ + 3-oxomyristoyl-[acp]  (mitochondrion)
   Genes: (MA-184-48) or (MA-189-57) or (MA-203-2)

12. beta-ketoacyl-[acyl-carrier protein](ACP) reductase (MAL0964), EC 1.1.1.100
   nicotinamide adenine dinucleotide phosphate + 3-hydroxydodecanoyl-[acyl-carrier protein] <-> NADPH + H+ + 3-oxododecanoyl-[acyl-carrier protein]  (mitochondrion)
   Genes: (MA-184-48) or (MA-189-57) or (MA-203-2)

13. beta-ketoacyl-[acyl-carrier protein](ACP) reductase (MAL0963), EC 1.1.1.100
   nicotinamide adenine dinucleotide phosphate + 3-hydroxydecanoyl-[acp] <-> NADPH + H+ + 3-oxodecanoyl-[acp]  (mitochondrion)
   Genes: (MA-184-48) or (MA-189-57) or (MA-203-2)

14. beta-ketoacyl-[acyl-carrier protein](ACP) reductase (MAL0962), EC 1.1.1.100
   nicotinamide adenine dinucleotide phosphate + 3-hydroxyoctanoyl-[acp] <-> NADPH + H+ + 3-oxooctanoyl-[acp]  (mitochondrion)
   Genes: (MA-184-48) or (MA-189-57) or (MA-203-2)

15. beta-ketoacyl-[acyl-carrier protein](ACP) reductase (MAL0961), EC 1.1.1.100
   nicotinamide adenine dinucleotide phosphate + 3-hydroxyhexanoyl-[acp] <-> NADPH + H+ + 3-oxohexanoyl-[acp]  (mitochondrion)
   Genes: (MA-184-48) or (MA-189-57) or (MA-203-2)

16. 3-oxoacyl-[acyl-carrier-protein] reductase (MAL0968), EC 1.1.1.100
   nicotinamide adenine dinucleotide phosphate + (3R)-3-Hydroxybutanoyl-[acyl-carrier protein] <-> H+ + NADPH + acetoacetyl [acyl-carrier protein]  (cytoplasm)
   Genes: (MA-120-89) or (MA-153-669) or (MA-182-346) or (MA-203-2)

17. fatty-acyl-CoA synthase (MAL0969), EC 2.3.1.86
   (3R)-3-Hydroxybutanoyl-[acyl-carrier protein] <-> water + But-2-enoyl-[acyl-carrier protein]  (cytoplasm)
   Genes: MA-055-340

18. fatty-acyl-CoA synthase (MAL0970), EC 2.3.1.86
   nicotinamide adenine dinucleotide phosphate + butanoyl-[acyl-carrier protein] <-> H+ + NADPH + But-2-enoyl-[acyl-carrier protein]  (cytoplasm)
   Genes: MA-055-340

19. oleoyl-[ACP] hydrolase (MAL0972), EC 3.1.2.14
   water + butanoyl-[acyl-carrier protein] -> H+ + acyl-carrier protein + butyrate  (cytoplasm)
   Genes: MA-055-340

20. [ACP] S-malonyltransferase (MAL0950), EC 2.3.1.86
   malonyl-coa + acyl-carrier protein <-> coenzyme a + malonyl-[acp]  (cytoplasm)
   Genes: MA-055-340

21. fatty-acyl-CoA synthase (MAL0951), EC 2.3.1.86
   acetyl coenzyme a + acyl-carrier protein -> coenzyme a + Acetyl-[acyl-carrier protein]  (cytoplasm)
   Genes: MA-055-340

22. 3-oxoacyl-[acyl-carrier-protein] reductase (MAL0974), EC 1.1.1.100
   nicotinamide adenine dinucleotide phosphate + 3-hydroxyhexanoyl-[acp] <-> H+ + NADPH + 3-oxohexanoyl-[acp]  (cytoplasm)
   Genes: (MA-120-89) or (MA-153-669) or (MA-182-346) or (MA-203-2)

23. fatty-acyl-CoA synthase (MAL0975), EC 2.3.1.86
   3-hydroxyhexanoyl-[acp] <-> water + hex-2-enoyl-[acyl-carrier protein]  (cytoplasm)
   Genes: MA-055-340

24. fatty-acyl-CoA synthase (MAL0976), EC 2.3.1.86
   nicotinamide adenine dinucleotide phosphate + hexanoyl-[acp] <-> H+ + NADPH + hex-2-enoyl-[acyl-carrier protein]  (cytoplasm)
   Genes: MA-055-340

25. oleoyl-[ACP] hydrolase (MAL0977), EC 3.1.2.14
   water + hexanoyl-[acp] -> H+ + acyl-carrier protein + hexanoate  (cytoplasm)
   Genes: MA-055-340

26. 3-oxoacyl-[acyl-carrier-protein] reductase (MAL0979), EC 1.1.1.100
   nicotinamide adenine dinucleotide phosphate + 3-hydroxyoctanoyl-[acp] <-> H+ + NADPH + 3-oxooctanoyl-[acp]  (cytoplasm)
   Genes: (MA-120-89) or (MA-153-669) or (MA-182-346) or (MA-203-2)

27. fatty-acyl-CoA synthase (MAL0980), EC 2.3.1.86
   3-hydroxyoctanoyl-[acp] <-> water + oct-2-enoyl-[acyl-carrier protein]  (cytoplasm)
   Genes: MA-055-340

28. fatty-acyl-CoA synthase (MAL0981), EC 2.3.1.86
   nicotinamide adenine dinucleotide phosphate + octanoyl-[acp] <-> H+ + NADPH + oct-2-enoyl-[acyl-carrier protein]  (cytoplasm)
   Genes: MA-055-340

29. oleoyl-[ACP] hydrolase (MAL0982), EC 3.1.2.14
   water + octanoyl-[acp] -> H+ + acyl-carrier protein + octanoate  (cytoplasm)
   Genes: MA-055-340

30. 3-oxoacyl-[acyl-carrier-protein] reductase (MAL0985), EC 1.1.1.100
   nicotinamide adenine dinucleotide phosphate + 3-hydroxydecanoyl-[acp] <-> H+ + NADPH + 3-oxodecanoyl-[acp]  (cytoplasm)
   Genes: (MA-120-89) or (MA-153-669) or (MA-182-346) or (MA-203-2)

31. fatty-acyl-CoA synthase (MAL0986), EC 2.3.1.86
   3-hydroxydecanoyl-[acp] <-> water + dec-2-enoyl-[acyl-carrier protein]  (cytoplasm)
   Genes: MA-055-340

32. fatty-acyl-CoA synthase (MAL0987), EC 2.3.1.86
   nicotinamide adenine dinucleotide phosphate + decanoyl-[acp] <-> H+ + NADPH + dec-2-enoyl-[acyl-carrier protein]  (cytoplasm)
   Genes: MA-055-340

33. oleoyl-[ACP] hydrolase (MAL0988), EC 3.1.2.14
   water + decanoyl-[acp] -> H+ + acyl-carrier protein + decanoate  (cytoplasm)
   Genes: MA-055-340

34. 3-oxoacyl-[acyl-carrier-protein] reductase (MAL0991), EC 1.1.1.100
   nicotinamide adenine dinucleotide phosphate + 3-hydroxydodecanoyl-[acyl-carrier protein] <-> H+ + NADPH + 3-oxododecanoyl-[acyl-carrier protein]  (cytoplasm)
   Genes: (MA-120-89) or (MA-153-669) or (MA-182-346) or (MA-203-2)

35. fatty-acyl-CoA synthase (MAL0992), EC 2.3.1.86
   3-hydroxydodecanoyl-[acyl-carrier protein] <-> water + dodec-2-enoyl-[acyl-carrier protein]  (cytoplasm)
   Genes: MA-055-340

36. fatty-acyl-CoA synthase (MAL0993), EC 2.3.1.86
   nicotinamide adenine dinucleotide phosphate + dodecanoyl-[acyl-carrier protein] <-> H+ + NADPH + dodec-2-enoyl-[acyl-carrier protein]  (cytoplasm)
   Genes: MA-055-340

37. oleoyl-[ACP] hydrolase (MAL0994), EC 3.1.2.14
   water + dodecanoyl-[acyl-carrier protein] -> H+ + acyl-carrier protein + dodecanoate  (cytoplasm)
   Genes: MA-055-340

38. 3-oxoacyl-[acyl-carrier-protein] reductase (MAL0997), EC 1.1.1.100
   nicotinamide adenine dinucleotide phosphate + 3-hydroxymyristoyl-[acp] <-> H+ + NADPH + 3-oxomyristoyl-[acp]  (cytoplasm)
   Genes: (MA-120-89) or (MA-153-669) or (MA-182-346) or (MA-203-2)

39. fatty-acyl-CoA synthase (MAL0998), EC 2.3.1.86
   3-hydroxymyristoyl-[acp] <-> water + tetradec-2-enoyl-[acyl-carrier protein]  (cytoplasm)
   Genes: MA-055-340

40. fatty-acyl-CoA synthase (MAL0999), EC 2.3.1.86
   nicotinamide adenine dinucleotide phosphate + myristoyl-[acp] <-> H+ + NADPH + tetradec-2-enoyl-[acyl-carrier protein]  (cytoplasm)
   Genes: MA-055-340

41. oleoyl-[ACP] hydrolase (MAL1000), EC 3.1.2.14
   water + myristoyl-[acp] -> H+ + acyl-carrier protein + myristate  (cytoplasm)
   Genes: MA-055-340

42. 3-oxoacyl-[acyl-carrier-protein] reductase (MAL1003), EC 1.1.1.100
   nicotinamide adenine dinucleotide phosphate + (3R)-3-Hydroxypalmitoyl-[acyl-carrier protein] <-> H+ + NADPH + 3-oxohexadecanoyl-[acp]  (cytoplasm)
   Genes: (MA-120-89) or (MA-153-669) or (MA-182-346) or (MA-203-2)

43. fatty-acyl-CoA synthase (MAL1004), EC 2.3.1.86
   (3R)-3-Hydroxypalmitoyl-[acyl-carrier protein] <-> water + hexadec-2-enoyl-[acyl-carrier protein]  (cytoplasm)
   Genes: MA-055-340

44. fatty-acyl-CoA synthase (MAL1005), EC 2.3.1.86
   nicotinamide adenine dinucleotide phosphate + hexadecanoyl-[acp] <-> H+ + NADPH + hexadec-2-enoyl-[acyl-carrier protein]  (cytoplasm)
   Genes: MA-055-340

45. oleoyl-[ACP] hydrolase (MAL1006), EC 3.1.2.14
   water + hexadecanoyl-[acp] -> H+ + acyl-carrier protein + Palmitic acid  (cytoplasm)
   Genes: MA-055-340

46. Palmitaldehyde:NAD oxidoreductase (MAL1007), EC 1.2.1.48
   water + nad+ + Hexadecanal -> 2 H+ + NADH + Palmitic acid  (cytoplasm)
   Genes: MA-173-218

47. oleoyl-[ACP] hydrolase (MAL1009), EC 3.1.2.14
   water + palmitoyl-[acyl-carrier protein] (mitochondrial) -> H+ + acyl-carrier protein + hexadecenoate  (cytoplasm)
   Genes: MA-055-340

Genes: MA-055-340, MA-268-168, MA-184-48, MA-189-57, MA-203-2, MA-120-89, MA-153-669, MA-182-346, MA-173-218